Pathway: Teichoic acid biosynthesis - Enterobacter hormaechei subsp. xiangfangensis 34399
KEGG pathway eclx00552
Organism: Enterobacter hormaechei subsp. xiangfangensis 34399 (Prokaryotes > Bacteria > Enterobacteria > Enterobacter)
Derived from the reference map by orthology, which does not show that the pathway is active here.
Class: Metabolism > Glycan biosynthesis and metabolism

[Reactions]
di-trans,poly-cis-Undecaprenyl diphosphate => di-trans,poly-cis-Undecaprenyl phosphate. di-trans,poly-cis-Undecaprenyl diphosphate + H2O <=> di-trans,poly-cis-Undecaprenyl phosphate + Orthophosphate (R05627, EC 3.6.1.27). Catalysed by undecaprenyl-diphosphatase: LI66_19375; undecaprenyl-diphosphatase: LI66_07075.
UDP-N-acetyl-D-glucosamine + di-trans,poly-cis-Undecaprenyl phosphate => N-Acetyl-alpha-D-glucosaminyl-diphospho-ditrans,octacis-undecaprenol. UDP-N-acetyl-D-glucosamine + di-trans,poly-cis-Undecaprenyl phosphate <=> N-Acetyl-alpha-D-glucosaminyl-diphospho-ditrans,octacis-undecaprenol + UMP (R12859, EC 2.7.8.33). Catalysed by UDP-GlcNAc:undecaprenyl-phosphate/decaprenyl-phosphate GlcNAc-1-phosphate transferase: LI66_00825.
